382_genome (pavan-kumar-s/community_modelling): docosahexaenoate biosynthesis III (6-desaturase, mammals)
Organism: an organism or community that the file does not name
41 reactions and 6 genes.

1. Succinyl-CoA:acetyl-CoA C-acyltransferase, EC 2.3.1.16
   CoA + 3-Oxoadipyl-CoA => Acetyl-CoA + Succinyl-CoA  (cytosol)
   Genes: NODE_1_1004369_1003062 or NODE_1_2610242_2609082 or NODE_1_875269_876444 or NODE_1_1499623_1498448

2. acetyl-CoA:propanoyl-CoA 2-C-acetyltransferase, EC 2.3.1.16
   Acetyl-CoA + Propionyl-CoA <=> CoA + 2-Methylacetoacetyl-CoA  (cytosol)
   Genes: NODE_1_1004369_1003062 or NODE_1_2610242_2609082 or NODE_1_875269_876444 or NODE_1_1499623_1498448

3. butanoyl-CoA:acetyl-CoA C-butanoyltransferase, EC 2.3.1.16, 2.3.1.9
   Acetyl-CoA + Butyryl-CoA <=> CoA + 3-Oxohexanoyl-CoA  (cytosol)
   Genes: NODE_1_2610242_2609082 or NODE_1_1004369_1003062 or NODE_1_875269_876444 or NODE_1_1499623_1498448

4. Octanoyl-CoA:acetyl-CoA C-acyltransferase, EC 2.3.1.16
   Acetyl-CoA + Octanoyl-CoA <=> CoA + 3-Oxodecanoyl-CoA  (cytosol)
   Genes: NODE_1_1004369_1003062 or NODE_1_2610242_2609082 or NODE_1_875269_876444 or NODE_1_1499623_1498448

5. myristoyl-CoA:acetylCoA C-myristoyltransferase, EC 2.3.1.16
   Acetyl-CoA + Myristoyl-CoA <=> CoA + 3-Oxopalmitoyl-CoA  (cytosol)
   Genes: NODE_1_1004369_1003062 or NODE_1_2610242_2609082 or NODE_1_875269_876444 or NODE_1_1499623_1498448

6. Decanoyl-CoA:acetyl-CoA C-acyltransferase, EC 2.3.1.16
   Acetyl-CoA + Decanoyl-CoA <=> CoA + 3-Oxododecanoyl-CoA  (cytosol)
   Genes: NODE_1_1004369_1003062 or NODE_1_2610242_2609082 or NODE_1_875269_876444 or NODE_1_1499623_1498448

7. Hexanoyl-CoA:acetyl-CoA C-acyltransferase, EC 2.3.1.16
   Acetyl-CoA + Hexanoyl-CoA <=> CoA + 3-Oxooctanoyl-CoA  (cytosol)
   Genes: NODE_1_1004369_1003062 or NODE_1_2610242_2609082 or NODE_1_875269_876444 or NODE_1_1499623_1498448

8. rxn03796, EC 2.3.1.16
   CoA + Benzoyl acetyl-CoA <=> H+ + Acetyl-CoA + Benzoyl-CoA  (cytosol)
   Genes: NODE_1_1004369_1003062 or NODE_1_2610242_2609082 or NODE_1_875269_876444 or NODE_1_1499623_1498448

9. Acyl-CoA:acetyl-CoA C-acyltransferase, EC 2.3.1.16
   Acetyl-CoA + Acyl-CoA <=> CoA + 3-Oxoacyl-CoA  (cytosol)
   Genes: NODE_1_1004369_1003062 or NODE_1_2610242_2609082 or NODE_1_875269_876444 or NODE_1_1499623_1498448

10. Lauroyl-CoA:acetyl-CoA C-acyltransferase, EC 2.3.1.16
   Acetyl-CoA + Lauroyl-CoA <=> CoA + 3-Oxotetradecanoyl-CoA  (cytosol)
   Genes: NODE_1_1004369_1003062 or NODE_1_2610242_2609082 or NODE_1_875269_876444 or NODE_1_1499623_1498448

11. rxn07681, EC 2.3.1.16
   Acetyl-CoA + OPC6-CoA <=> CoA + 3-Oxo-OPC8-CoA  (cytosol)
   Genes: NODE_1_1004369_1003062 or NODE_1_2610242_2609082 or NODE_1_875269_876444 or NODE_1_1499623_1498448

12. rxn07685, EC 2.3.1.16
   Acetyl-CoA + OPC4-CoA <=> CoA + 3-Oxo-OPC6-CoA  (cytosol)
   Genes: NODE_1_1004369_1003062 or NODE_1_2610242_2609082 or NODE_1_875269_876444 or NODE_1_1499623_1498448

13. rxn07689, EC 2.3.1.16
   Acetyl-CoA + (+)-7-Isojasmonic acid CoA <=> CoA + 3-Oxo-OPC4-CoA  (cytosol)
   Genes: NODE_1_1004369_1003062 or NODE_1_2610242_2609082 or NODE_1_875269_876444 or NODE_1_1499623_1498448

14. rxn07727, EC 2.3.1.16
   Acetyl-CoA + (4Z,7Z,10Z,13Z,16Z,19Z)-Docosahexaenoyl-CoA <=> CoA + (6Z,9Z,12Z,15Z,18Z,21Z)-3-Oxotetracosahexa-6,9,12,15,18,21-enoyl-CoA  (cytosol)
   Genes: NODE_1_1004369_1003062 or NODE_1_2610242_2609082 or NODE_1_875269_876444 or NODE_1_1499623_1498448

15. rxn07743, EC 2.3.1.16
   Acetyl-CoA + (4Z,7Z,10Z,13Z,16Z)-Docosapentaenoyl-CoA <=> CoA + (6Z,9Z,12Z,15Z,18Z)-3-Oxotetracosapenta-6,9,12,15,18-enoyl-CoA  (cytosol)
   Genes: NODE_1_1004369_1003062 or NODE_1_2610242_2609082 or NODE_1_875269_876444 or NODE_1_1499623_1498448

16. 7-methyl-3-oxo-6-octenoyl-CoA:acetyl-CoA C-acyltransferase, EC 2.3.1.16
   CoA + 7-Methyl-3-oxo-6-octenoyl-CoA <=> Acetyl-CoA + 5-Methylhex-4-enoyl-CoA  (cytosol)
   Genes: NODE_1_1004369_1003062 or NODE_1_2610242_2609082 or NODE_1_875269_876444 or NODE_1_1499623_1498448

17. 3-methylcrotonyl-CoA:acetyl-CoA C-acyltransferase, EC 2.3.1.16
   CoA + 5-Methyl-3-oxo-4-hexenoyl-CoA <=> H+ + Acetyl-CoA + Dimethylacryloyl-CoA  (cytosol)
   Genes: NODE_1_1004369_1003062 or NODE_1_2610242_2609082 or NODE_1_875269_876444 or NODE_1_1499623_1498448

18. 3-Hydroxyisopentyl-CoA hydro-lyase, EC 4.2.1.17
   3-Hydroxyisovaleryl-CoA <=> H2O + H+ + Dimethylacryloyl-CoA  (cytosol)
   Genes: NODE_1_2612441_2610255 or NODE_1_1003059_1000918

19. 3-Hydroxypropionyl-CoA hydro-lyase, EC 4.2.1.17
   3-Hydroxypropanoyl-CoA <=> H2O + Acrylyl-CoA  (cytosol)
   Genes: NODE_1_2612441_2610255 or NODE_1_1003059_1000918

20. (S)-3-Hydroxydodecanoyl-CoA hydro-lyase, EC 4.2.1.17
   (S)-3-Hydroxydodecanoyl-CoA <=> H2O + (2E)-Dodecenoyl-CoA  (cytosol)
   Genes: NODE_1_2612441_2610255 or NODE_1_1003059_1000918

21. (2S,3S)-3-Hydroxy-2-methylbutanoyl-CoA hydro-liase, EC 4.2.1.17
   2-methyl-3-hydroxy-butyryl-CoA <=> H2O + Tiglyl-CoA  (cytosol)
   Genes: NODE_1_2612441_2610255 or NODE_1_1003059_1000918

22. Enoyl-CoA-hydratase-1, EC 4.2.1.17
   H2O + H+ + Tiglyl-CoA <=> 3-Hydroxy-2-methyl-butyryl-CoA  (cytosol)
   Genes: NODE_1_2612441_2610255 or NODE_1_1003059_1000918

23. (S)-3-Hydroxyisobutyryl-CoA hydro-lyase, EC 4.2.1.17
   H2O + Methacrylyl-CoA <=> (S)-3-Hydroxyisobutyryl-CoA  (cytosol)
   Genes: NODE_1_2612441_2610255 or NODE_1_1003059_1000918

24. (S)-3-Hydroxyhexadecanoyl-CoA hydro-lyase, EC 4.2.1.17
   (S)-3-Hydroxyhexadecanoyl-CoA <=> H2O + (2E)-Hexadecenoyl-CoA  (cytosol)
   Genes: NODE_1_2612441_2610255 or NODE_1_1003059_1000918

25. (S)-3-Hydroxytetradecanoyl-CoA hydro-lyase, EC 4.2.1.17
   (S)-3-Hydroxytetradecanoyl-CoA <=> H2O + (2E)-Tetradecenoyl-CoA  (cytosol)
   Genes: NODE_1_2612441_2610255 or NODE_1_1003059_1000918

26. (S)-Hydroxydecanoyl-CoA hydro-lyase, EC 4.2.1.17
   (S)-Hydroxydecanoyl-CoA <=> H2O + (2E)-Decenoyl-CoA  (cytosol)
   Genes: NODE_1_2612441_2610255 or NODE_1_1003059_1000918

27. (S)-Hydroxyoctanoyl-CoA hydro-lyase, EC 4.2.1.17
   (S)-Hydroxyoctanoyl-CoA <=> H2O + (2E)-Octenoyl-CoA  (cytosol)
   Genes: NODE_1_2612441_2610255 or NODE_1_1003059_1000918

28. (S)-Hydroxyhexanoyl-CoA hydro-lyase, EC 4.2.1.17
   (S)-Hydroxyhexanoyl-CoA <=> H2O + (2E)-Hexenoyl-CoA  (cytosol)
   Genes: NODE_1_2612441_2610255 or NODE_1_1003059_1000918

29. acetyl-CoA C-acyltransferase, putative / 3-ketoacyl-CoA thiolase, putative, EC 2.3.1.16
   CoA + 3alpha,7alpha-Dihydroxy-5beta-24-oxocholestanoyl-CoA => Propionyl-CoA + Chenodeoxyglycocholoyl-CoA  (cytosol)
   Genes: NODE_1_1004369_1003062 or NODE_1_2610242_2609082 or NODE_1_875269_876444 or NODE_1_1499623_1498448

30. cis-2-Methyl-5-isopropylhexa-2,5-dienoyl-CoA hydro-lyase, EC 4.2.1.17
   H2O + cis-2-Methyl-5-isopropylhexa-2,5-dienoyl-CoA <=> 3-Hydroxy-2,6-dimethyl-5-methylene-heptanoyl-CoA  (cytosol)
   Genes: NODE_1_2612441_2610255 or NODE_1_1003059_1000918

31. trans-2-Methyl-5-isopropylhexa-2,5-dienoyl-CoA hydro-lyase, EC 4.2.1.17
   H2O + trans-2-Methyl-5-isopropylhexa-2,5-dienoyl-CoA <=> 3-Hydroxy-2,6-dimethyl-5-methylene-heptanoyl-CoA  (cytosol)
   Genes: NODE_1_2612441_2610255 or NODE_1_1003059_1000918

32. (3S)-3-hydroxyacyl-CoA hydro-lyase, EC 4.2.1.17
   H2O + 5-Carboxy-2-pentenoyl-CoA <=> H+ + (3S)-3-Hydroxyadipyl-CoA  (cytosol)
   Genes: NODE_1_2612441_2610255 or NODE_1_1003059_1000918

33. (3S)-3-Hydroxyacyl-CoA hydro-lyase, EC 4.2.1.17
   (S)-3-Hydroxyacyl-CoA <=> H2O + trans-2-Enoyl-CoA  (cytosol)
   Genes: NODE_1_2612441_2610255 or NODE_1_1003059_1000918

34. (3R)-3-Hydroxyacyl-CoA hydro-lyase, EC 4.2.1.17
   (R)-3-Hydroxyacyl-CoA <=> H2O + cis-2,3-Dehydroacyl-CoA  (cytosol)
   Genes: NODE_1_2612441_2610255 or NODE_1_1003059_1000918

35. rxn07679, EC 4.2.1.17
   3-Hydroxy-OPC8-CoA <=> H2O + trans-2-Enoyl-OPC8-CoA  (cytosol)
   Genes: NODE_1_2612441_2610255 or NODE_1_1003059_1000918

36. rxn07683, EC 4.2.1.17
   3-Hydroxy-OPC6-CoA <=> H2O + trans-2-Enoyl-OPC6-CoA  (cytosol)
   Genes: NODE_1_2612441_2610255 or NODE_1_1003059_1000918

37. rxn07687, EC 4.2.1.17
   3-Hydroxy-OPC4-CoA <=> H2O + trans-2-Enoyl-OPC4-CoA  (cytosol)
   Genes: NODE_1_2612441_2610255 or NODE_1_1003059_1000918

38. 3-hydroxy-5-methylhex-4-enoyl-CoA hydro-lyase, EC 4.2.1.17
   H2O + (2E)-5-Methylhexa-2,4-dienoyl-CoA <=> 3-Hydroxy-5-methylhex-4-enoyl-CoA  (cytosol)
   Genes: NODE_1_2612441_2610255 or NODE_1_1003059_1000918

39. 3-hydroxyacyl-CoA dehydratase (3-hydroxyoctadecanoyl-CoA), EC 4.2.1.17
   (S)-3-Hydroxyoctadecanoyl-CoA <=> H2O + (2E)-Octadecenoyl-CoA  (cytosol)
   Genes: NODE_1_2612441_2610255 or NODE_1_1003059_1000918

40. 3-ketoacyl-CoA thiolase, EC 2.3.1.16
   CoA + 3-Oxostearoyl-CoA => H+ + Acetyl-CoA + Palmitoyl-CoA  (cytosol)
   Genes: NODE_1_1004369_1003062 or NODE_1_2610242_2609082 or NODE_1_875269_876444 or NODE_1_1499623_1498448

41. Enoyl-CoA hydratase, EC 4.2.1.17
   H2O + H+ + Methacrylyl-CoA <=> 3-Hydroxyisobutyryl-CoA  (cytosol)
   Genes: NODE_1_2612441_2610255 or NODE_1_1003059_1000918